Arginine and proline metabolism in Blautia torques ERR2230088
Subsystem of AGORA2 Blautia torques ERR2230088, a genome-scale metabolic model of Blautia torques ERR2230088, version 2.01. It holds 13 reactions and 13 genes.

1. 5-deoxyadenosine nuclosidase (5DOAN)
   5-Deoxyadenosine + H2O → 5-deoxyribose + Adenine  (cytosol)

2. acetylornithine transaminase (ACOTA), EC 2.6.1.11
   N(2)-acetyl-L-ornithine + 2-Oxoglutarate ⇌ 2-acetamido-5-oxopentanoate + L-glutamate  (cytosol)
   Genes: ERR2230088.contigs.RAST.CDS.2500

3. glutamate 5-kinase (GLU5K), EC 2.7.2.11
   ATP + L-glutamate → ADP + L-Glutamate 5-phosphate  (cytosol)
   Genes: ERR2230088.contigs.RAST.CDS.2555

4. Glutamate-5-semialdehyde dehydrogenase, reversible (G5SDr), EC 1.2.1.41
   L-Glutamate 5-phosphate + H+ + NADPH ⇌ L-Glutamate 5-semialdehyde + NADP+ + phosphate  (cytosol)
   Genes: ERR2230088.contigs.RAST.CDS.2519

5. ornithine transacetylase (ORNTAC), EC 2.3.1.35
   N(2)-acetyl-L-ornithine + L-glutamate ⇌ N-acetyl-L-glutamate(2-) + Ornithine  (cytosol)
   Genes: ERR2230088.contigs.RAST.CDS.2502

6. acetylglutamate kinase (ACGK), EC 2.7.2.8
   N-acetyl-L-glutamate(2-) + ATP → N-acetyl-L-gamma-glutamyl phosphate(3-) + ADP  (cytosol)
   Genes: ERR2230088.contigs.RAST.CDS.2501

7. Adenosylmethionine Decarboxylase (ADMDC), EC 4.1.1.50
   S-Adenosyl-L-methionine + H+ → S-Adenosylmethioninamine + CO2  (cytosol)

8. arginine decarboxylase (ARGDC), EC 4.1.1.19
   L-arginine + H+ → agmatinium(2+) + CO2  (cytosol)
   Genes: ERR2230088.contigs.RAST.CDS.580

9. L-Erythro-4-Hydroxyglutamate:2-Oxoglutarate Aminotransferase (EHGLAT), EC 2.6.1.1
   2-Oxoglutarate + erythro-4-hydroxy-L-glutamate(1-) → 4-hydroxy-2-oxoglutarate(2-) + L-glutamate  (cytosol)
   Genes: ERR2230088.contigs.RAST.CDS.1225 or ERR2230088.contigs.RAST.CDS.2337 or ERR2230088.contigs.RAST.CDS.2418 or ERR2230088.contigs.RAST.CDS.1461

10. 2-dehydro-3-deoxy-phosphogluconate aldolase (DDPGA), EC 4.1.2.14
   4-hydroxy-2-oxoglutarate(2-) ⇌ glyoxylate + Pyruvate  (cytosol)
   Genes: ERR2230088.contigs.RAST.CDS.2513 and ERR2230088.contigs.RAST.CDS.2513

11. methylthioadenosine nucleosidase (MTAN), EC 3.2.2.16
   5-Methylthioadenosine + H2O → 5-Methylthio-D-ribose + Adenine  (cytosol)
   Genes: ERR2230088.contigs.RAST.CDS.1809 and ERR2230088.contigs.RAST.CDS.1809

12. L-ProlineNADP+ 5-oxidoreductase (P5CRyr), EC 1.5.1.2
   NADP+ + L-proline ⇌ 1-Pyrroline-5-carboxylate + 2 H+ + NADPH  (cytosol)
   Genes: ERR2230088.contigs.RAST.CDS.214

13. L-ProlineNAD+ 5-Oxidoreductase (PRO1x), EC 1.5.1.2, 1.5.99.8
   NAD+ + L-proline → 1-Pyrroline-5-carboxylate + 2 H+ + NADH  (cytosol)
   Genes: ERR2230088.contigs.RAST.CDS.214

Genes: ERR2230088.contigs.RAST.CDS.2501, ERR2230088.contigs.RAST.CDS.2500, ERR2230088.contigs.RAST.CDS.580, ERR2230088.contigs.RAST.CDS.2513, ERR2230088.contigs.RAST.CDS.1225, ERR2230088.contigs.RAST.CDS.2337, ERR2230088.contigs.RAST.CDS.2418, ERR2230088.contigs.RAST.CDS.1461, ERR2230088.contigs.RAST.CDS.2519, ERR2230088.contigs.RAST.CDS.2555, ERR2230088.contigs.RAST.CDS.1809, ERR2230088.contigs.RAST.CDS.2502, ERR2230088.contigs.RAST.CDS.214